Nucleotide excision repair - Dehalococcoides mccartyi CBDB1
KEGG pathway deh03420
Organism: Dehalococcoides mccartyi CBDB1 (Prokaryotes > Bacteria > Chloroflexota > Dehalococcoides)
Derived from the reference map by orthology, which does not show that the pathway is active here.
Class: Genetic Information Processing > Replication and repair

[Genes]
mfd (cbdbA1211): transcription-repair coupling factor [K03723; EC 5.6.2.4]
uvrA (cbdbA521): excinuclease ABC, A subunit [K03701]
uvrB (cbdbA397): excinuclease ABC, subunit B [K03702]
uvrC (cbdbA1134): excinuclease ABC, C subunit [K03703]
pcrA (cbdbA1111): ATP-dependent DNA helicase PcrA [K03657; EC 5.6.2.4]
polA (cbdbA1348): DNA-directed DNA polymerase I [K02335; EC 2.7.7.7]
ligA (cbdbA577): DNA ligase, NAD-dependent [K01972; EC 6.5.1.2]
